Male whole body metabolic reconstruction, Harvetta. (Digital-Metabolic-Twin-Centre/gpuGEM): Fatty acid oxidation (part 19 of 26)
Organism: Homo sapiens
5233 reactions and 87 genes.

3666. Transport of Isovaleryl Coenzyme A from Mitochondria into Cytosol
   Isovaleryl-CoA [mitochondrion] → Isovaleryl-CoA [cytosol]
   Genes: DBI

3667. Activation of Succinate
   ATP + CoA + Succinic acid → AMP + Pyrophosphate + Succinyl-CoA  (cytosol)

3668. Palmitoyl Coenzyme A Hydrolase, EC 3.1.2.2
   H2O + Elaidic acid → Hydrogen Ion + CoA + Elaidic acid  (cytosol)
   Genes: ACOT7 or ACOT2 or BAAT or ACOT4 or ACOT1 or ACOT6 or LOC344967

3669. Fatty-Acid- Coenzyme A Ligase
   ATP + CoA + Elaidic acid → AMP + Pyrophosphate + trans-Octadec-2-enoyl-CoA  (cytosol)
   Genes: ACSL1

3670. Arachidonic Acid Transport into the Mitochondria
   C20:4 Carnitine [cytosol] ⇌ C20:4 Carnitine [mitochondrion]
   Genes: SLC25A20

3671. Arachidonic Acid Transport into the Mitochondria
   CoA + C20:4 Carnitine ⇌ L-Carnitine + Arachidonyl-CoA  (mitochondrion)
   Genes: CPT2

3672. Acyl Coenzyme A Oxidase
   Oxygen + Arachidonyl-CoA → Hydrogen peroxide + "2-Trans-Cis,Cis,Cis,Cis-4,8,11,14-Eicosapentaenoyl Coenzyme A"  (mitochondrion)
   Genes: ACOX1

3673. Carnitine Transferase
   CoA + Elaidic carnitine ⇌ L-Carnitine + trans-Octadec-2-enoyl-CoA  (mitochondrion)
   Genes: CPT2

3674. Carnitine Transferase
   CoA + Linoleyl carnitine ⇌ L-Carnitine + Linoleoyl-CoA  (mitochondrion)
   Genes: CPT2

3675. Carnitine Transferase
   CoA + Gamma-linolenyl carnitine ⇌ L-Carnitine + Gamma-linolenoyl-CoA  (mitochondrion)
   Genes: CPT2

3676. Carnitine Transferase
   CoA + Tetradecenoylcarnitine ⇌ L-Carnitine + Tetradecanoyl-CoA  (mitochondrion)
   Genes: CPT2

3677. Palmitoyl Coenzyme A:L-Carnitine O-Palmitoyltransferase, EC 2.3.1.21
   Hydrogen Ion + Malonyl-CoA + L-Carnitine ⇌ CoA + Malonylcarnitine  (mitochondrion)
   Genes: CPT1A and CPT2

3678. Active Transport
   Propionyl-CoA [cytosol] + L-Carnitine [mitochondrion] ⇌ Propionyl-CoA [mitochondrion] + L-Carnitine [cytosol]

3679. Dmnoncoacrncpt1
   L-Carnitine + "4,8 Dimethylnonanoyl Coenzyme A" ⇌ CoA + "4,8-Dimethylnonanoyl Carnitine"  (cytosol)

3680. Carnitine O-Palmitoyltransferase
   L-Carnitine + trans-Octadec-2-enoyl-CoA ⇌ CoA + Elaidic carnitine  (cytosol)
   Genes: CPT1B or CPT1B or CPT1B or CPT1C or CPT1A or CPT1B

3681. Carnitine O-Palmitoyltransferase
   L-Carnitine + Linoleoyl-CoA ⇌ CoA + Linoleyl carnitine  (cytosol)
   Genes: CPT1B or CPT1B or CPT1B or CPT1C or CPT1A or CPT1B

3682. Transport into the Mitochondria (Carnitine)
   Linoleyl carnitine [cytosol] ⇌ Linoleyl carnitine [mitochondrion]
   Genes: SLC25A20

3683. Carnitine O-Palmitoyltransferase
   L-Carnitine + Gamma-linolenoyl-CoA ⇌ CoA + Gamma-linolenyl carnitine  (cytosol)
   Genes: CPT1B or CPT1B or CPT1B or CPT1C or CPT1A or CPT1B

3684. Palmitoyl Coenzyme A:L-Carnitine O-Palmitoyltransferase, EC 2.3.1.21
   Hydrogen Ion + L-Carnitine + Malonyl-CoA ⇌ CoA + Malonylcarnitine  (cytosol)
   Genes: CPT1A and CPT2

3685. Production of Myristoylcarnitine
   L-Carnitine + Tetradecanoyl-CoA ⇌ CoA + Tetradecenoylcarnitine  (cytosol)
   Genes: CPT1A or CPT1B or CPT1C

3686. Production of Adipoylcarnitine
   L-Carnitine + Adipoyl Coenzyme A ⇌ CoA + Adipoyl Carnitine  (cytosol)
   Genes: CPT1A or CPT1B or CPT1C

3687. Transport of Adipoyl Carnitine into Cytosol
   Adipoyl Carnitine [compartment x] ⇌ Adipoyl Carnitine [cytosol]
   Genes: SLC25A20

3688. Carnitine O-Palmitoyltransferase, EC 2.3.1.21
   CoA + Tetradecanoylcarnitine ⇌ L-Carnitine + Tetradecanoyl-CoA  (cytosol)
   Genes: CPT1A or CPT1C or CPT1B

3689. Carnitine O-Palmitoyltransferase, EC 2.3.1.21
   CoA + Octadecatrienoylcarnitine ⇌ L-Carnitine + Alpha-Linolenoyl-CoA  (cytosol)
   Genes: CPT1A or CPT1C or CPT1B

3690. Carnitine Transferase
   L-Carnitine + Eicosanoyl-CoA ⇌ CoA + Eicosanoylcarnitine  (cytosol)
   Genes: CPT1B or CPT1A or CPT1B or CPT1B or CPT1B or CPT1C

3691. Production of Suberylcarnitine
   L-Carnitine + Suberyl Coenzyme A ⇌ CoA + Suberyl Carnitine  (cytosol)
   Genes: CPT1A or CPT1B or CPT1C

3692. Transport of Suberyl Carnitine into Cytosol
   Suberyl Carnitine [compartment x] ⇌ Suberyl Carnitine [cytosol]
   Genes: SLC25A20

3693. Carnitine Transferase
   CoA + Eicosanoylcarnitine ⇌ L-Carnitine + Eicosanoyl-CoA  (mitochondrion)
   Genes: CPT2

3694. Beta Oxidation of Long Chain Fatty Acid
   H2O + NAD + CoA + FAD + Eicosanoyl-CoA → Hydrogen Ion + NADH + Acetyl-CoA + FADH + Stearoyl-CoA  (mitochondrion)
   Genes: ACADS or ACADM

3695. "Acetyl Coenzyme A Carboxylase, Beta Isoform", EC 6.4.1.2
   Acetyl-CoA + ATP + Hydrogen carbonate → Hydrogen Ion + ADP + Phosphate + Malonyl-CoA  (mitochondrion)
   Genes: ACACB

3696. Trans-Hex-2-Enoyl Coenzyme A Reductase, EC 1.3.1.38
   Hydrogen Ion + NADPH + trans-2-Hexenoyl-CoA ⇌ NADP + Hexanoyl-CoA  (mitochondrion)
   Genes: PECR or MECR

3697. Acyl-CoA Oxidase
   Ubiquinone-1 + Hexanoyl-CoA → QH2 + trans-2-Hexenoyl-CoA  (mitochondrion)
   Genes: ACOX3 or ACOX1

3698. 3-Hydroxyacyl Coenzyme A Dehydrogenase
   NAD + "(3S)-3-Hydroxy-cis,cis-palmito-7,10-dienoyl-CoA" ⇌ Hydrogen Ion + NADH + "3-Oxo-Cis,Cis-7,10-Hexadecadienoyl Coenzyme A"  (mitochondrion)
   Genes: HSD17B4 or EHHADH or HADH or HSD17B10

3699. Acetyl Coenzyme A C-Acyltransferase
   CoA + "3-Oxo-Cis,Cis-7,10-Hexadecadienoyl Coenzyme A" ⇌ Acetyl-CoA + "Cis,Cis-Myristo-5,8-Dienoyl Coenzyme A"  (mitochondrion)
   Genes: ACAA2 or HADHB or HADHA

3700. RE1518M
   FAD + "Cis,Cis-Myristo-5,8-Dienoyl Coenzyme A" ⇌ FADH + "Trans-2-Cis,Cis-5,8-Tetradecatrienoyl Coenzyme A"  (mitochondrion)
   Genes: ACADL or ACOX1

3701. Enoyl Coenzyme A Hydratase
   H2O + "Trans-2-Cis,Cis-5,8-Tetradecatrienoyl Coenzyme A" ⇌ "3(S)-Hydroxy-5Z,8Z-Tetradecadienoyl Coenzyme A"  (mitochondrion)
   Genes: ECHS1 or HADHA or EHHADH or HADHB

3702. 3-Hydroxyacyl Coenzyme A Dehydrogenase
   NAD + "3(S)-Hydroxy-5Z,8Z-Tetradecadienoyl Coenzyme A" ⇌ Hydrogen Ion + NADH + "3-Oxo-Cis,Cis-5,8-Tetradecadienoyl Coenzyme A"  (mitochondrion)
   Genes: HSD17B4 or EHHADH or HADH or HSD17B10

3703. Acetyl Coenzyme A C-Acyltransferase
   CoA + "3-Oxo-Cis,Cis-5,8-Tetradecadienoyl Coenzyme A" ⇌ Acetyl-CoA + "cis,cis-3,6-Dodecadienoyl-CoA"  (mitochondrion)
   Genes: ACAA2 or HADHB or HADHA

3704. Dodecenoyl Coenzyme A Isomerase
   "cis,cis-3,6-Dodecadienoyl-CoA" ⇌ "trans,cis-Lauro-2,6-dienoyl-CoA"  (mitochondrion)
   Genes: ECI1 or ECI2 or EHHADH

3705. Enoyl Coenzyme A Hydratase
   H2O + "trans,cis-Lauro-2,6-dienoyl-CoA" ⇌ (3S)-3-Hydroxydodec-cis-6-enoyl-CoA  (mitochondrion)
   Genes: ECHS1 or HADHA or EHHADH or HADHB

3706. 3-Hydroxyacyl Coenzyme A Dehydrogenase
   NAD + (3S)-3-Hydroxydodec-cis-6-enoyl-CoA ⇌ Hydrogen Ion + NADH + 3-Oxolaur-6-Cis-Enoyl Coenzyme A  (mitochondrion)
   Genes: HSD17B4 or EHHADH or HADH or HSD17B10

3707. Acetyl Coenzyme A C-Acyltransferase
   CoA + 3-Oxolaur-6-Cis-Enoyl Coenzyme A ⇌ Acetyl-CoA + 4-Decenoyl Coenzyme A  (mitochondrion)
   Genes: ACAA2 or HADHB or HADHA

3708. Acetyl Coenzyme A C-Acyltransferase
   CoA + 3-Oxolinoleoyl Coenzyme A ⇌ Acetyl-CoA + "Cis,Cis-Palmito-7,10-Dienoyl Coenzyme A"  (mitochondrion)
   Genes: ACAA2 or HADHB or HADHA

3709. RE1517M
   FAD + "Cis,Cis-Palmito-7,10-Dienoyl Coenzyme A" ⇌ FADH + "Trans,Cis,Cis-2,7,10-Hexadecatrienoyl Coenzyme A"  (mitochondrion)
   Genes: ACADL or ACOX1

3710. Enoyl Coenzyme A Hydratase
   H2O + "Trans,Cis,Cis-2,7,10-Hexadecatrienoyl Coenzyme A" ⇌ "(3S)-3-Hydroxy-cis,cis-palmito-7,10-dienoyl-CoA"  (mitochondrion)
   Genes: ECHS1 or HADHA or EHHADH or HADHB

3711. RE1516M
   FAD + Linoleoyl-CoA ⇌ FADH + "Trans,Cis,Cis-2,9,12-Octadecatrienoyl Coenzyme A"  (mitochondrion)
   Genes: ACADL or ACOX1

3712. Enoyl Coenzyme A Hydratase
   H2O + "Trans,Cis,Cis-2,9,12-Octadecatrienoyl Coenzyme A" ⇌ (3S)-3-Hydroxylinoleoyl-CoA  (mitochondrion)
   Genes: ECHS1 or HADHA or EHHADH or HADHB

3713. 3-Hydroxyacyl Coenzyme A Dehydrogenase
   NAD + (3S)-3-Hydroxylinoleoyl-CoA → Hydrogen Ion + NADH + 3-Oxolinoleoyl Coenzyme A  (mitochondrion)
   Genes: HADHA or HSD17B4 or EHHADH or HADH or HSD17B10 or HADHB

3714. "Reduction (C10:2->C10:1), Mitochondrial"
   Hydrogen Ion + NADPH + "2,4-Decadienoyl Coenzyme A" → NADP + 3-Decenoyl Coenzyme A  (mitochondrion)
   Genes: DECR1

3715. Dodecenoyl Coenzyme A Isomerase
   (2E)-Decenoyl-CoA ⇌ 3-Decenoyl Coenzyme A  (mitochondrion)
   Genes: ECI1 or ECI2 or EHHADH

3716. Acyl Coenzyme A Oxidase
   Oxygen + 4-Decenoyl Coenzyme A → Hydrogen peroxide + "2,4-Decadienoyl Coenzyme A"  (mitochondrion)
   Genes: ACOX1

3717. Beta Oxidation of Long Chain Fatty Acid
   H2O + NAD + CoA + FAD + Stearoyl-CoA → Hydrogen Ion + NADH + Acetyl-CoA + FADH + Palmityl-CoA  (mitochondrion)
   Genes: ACADM or ACADM or ACADS or ACADS

3718. "Fatty Acid Beta Oxidation (C16->C14), Mitochondrial"
   H2O + NAD + CoA + FAD + Palmityl-CoA → Hydrogen Ion + NADH + Acetyl-CoA + FADH + Tetradecanoyl-CoA  (mitochondrion)
   Genes: ACADVL and HADHA and HADHB

3719. Enoyl Coenzyme A Hydratase, EC 4.2.1.17
   H2O + trans-Octadec-2-enoyl-CoA → 3-Hydroxyoctadecanoyl Coenzyme A  (mitochondrion)
   Genes: HADHA or ECHS1

3720. 3-Hydroxyacyl Coenzyme A Dehydrogenase, EC 1.1.1.35, 1.1.1.211
   NAD + 3-Hydroxyoctadecanoyl Coenzyme A → Hydrogen Ion + NADH + 3-Oxooctadecanoyl-CoA  (mitochondrion)
   Genes: HSD17B10 or HADHA or HADH

3721. Acetyl Coenzyme A C-Acyltransferase, EC 2.3.1.16, 1.1.1.211
   CoA + 3-Oxooctadecanoyl-CoA → Acetyl-CoA + Palmityl-CoA  (mitochondrion)
   Genes: HADHA or HADHB or ACAA2

3722. "Carnitine Dimethyl Nonanoyl Transferase, Revsible, Peroxisomal"
   L-Carnitine + "4,8 Dimethylnonanoyl Coenzyme A" ⇌ CoA + "4,8-Dimethylnonanoyl Carnitine"  (compartment x)
   Genes: CROT or CRAT

3723. Fatty-Acid- Coenzyme A Ligase, EC 6.2.1.3
   ATP + CoA + Alpha-Linolenic acid → AMP + Pyrophosphate + Alpha-Linolenoyl-CoA  (cytosol)
   Genes: ACSL1

3724. Fatty-Acid- Coenzyme A Ligase
   ATP + CoA + Eicosapentaenoic acid → AMP + Pyrophosphate + "(5Z,8Z,11Z,14Z,17Z)-Icosapentaenoyl-CoA"  (cytosol)
   Genes: ACSL1

3725. Fatty-Acid- Coenzyme A Ligase
   ATP + CoA + Docosahexaenoic acid → AMP + Pyrophosphate + Cervonyl Coenzyme A  (cytosol)
   Genes: ACSL1

3726. Beta Oxidation of Long Chain Fatty Acid
   NAD + CoA + Oxygen + H2O + Eicosanoyl-CoA → Hydrogen Ion + NADH + Acetyl-CoA + Hydrogen peroxide + Stearoyl-CoA  (compartment x)
   Genes: (HSD17B4 and ACAA1 and ACOX1) or (ACOX1 and ACAA1 and EHHADH) or (ACOX1 and HSD17B4 and ACAA1) or (ACAA1 and ACOX1 and EHHADH)

3727. Palmitoyl Coenzyme A Hydrolase
   Hydrogen Ion + CoA + Arachidonic acid → H2O + Arachidonyl-CoA  (compartment x)
   Genes: ACOT7 or ACOT2 or PPT1 or ACOT4 or ACOT1 or PPT2

3728. Palmitoyl Coenzyme A:L-Carnitine O-Palmitoyltransferase
   Arachidonyl-CoA + L-Carnitine → CoA + C20:4 Carnitine  (compartment x)
   Genes: CPT1A and CPT2

3729. Formate Dehydrogenase, EC 1.2.1.2
   NAD + Formic acid → NADH + CO2  (cytosol)
   Genes: ALDH1L1

3730. Palmitate:Coa Ligase (AMP-Forming), EC 6.2.1.3
   ATP + CoA + Palmitic acid → AMP + Pyrophosphate + Palmityl-CoA  (endoplasmic reticulum)
   Genes: ACSL4 or ACSL3 or ACSBG2 or SLC27A2 or ACSL1 or ACSL6 or ACSL5

3731. Production of Adipoyl Carnitine
   L-Carnitine + Adipoyl Coenzyme A ⇌ CoA + Adipoyl Carnitine  (compartment x)
   Genes: CROT

3732. Thioesterification of Adipoyl Coenzyme A for Release into Cytosol
   H2O + Adipoyl Coenzyme A → Hydrogen Ion + CoA + Adipic acid  (compartment x)
   Genes: ACOT8

3733. Transport into Cytosol (Diffusion)
   Adipic acid [compartment x] ⇌ Adipic acid [cytosol]

3734. Activation of Adipic Acid for Formation of Adipoyl Carnitine
   ATP + CoA + Adipic acid → AMP + Pyrophosphate + Adipoyl Coenzyme A  (cytosol)

3735. Absorption Or Uptake of 13-Docosenoic Acid into Cells
   ATP [cytosol] + CoA [cytosol] + Erucic acid [extracellular space] → AMP [cytosol] + Pyrophosphate [cytosol] + 13-Docosenoyl Coenzyme A [cytosol]
   Genes: SLC27A1 or SLC27A2 or SLC27A3 or SLC27A4 or SLC27A5 or SLC27A6

3736. Activation of Docosanoic Acid for Transport
   ATP + CoA + Behenic acid → AMP + Pyrophosphate + Docosanoyl-CoA  (cytosol)
   Genes: ACSBG1 or ACSBG2

3737. "Fatty Acid Beta Oxidation (C10:1->C8), Mitochondrial"
   H2O + NAD + CoA + (2E)-Decenoyl-CoA → Hydrogen Ion + NADH + Acetyl-CoA + Octanoyl-CoA  (mitochondrion)
   Genes: ECHS1 and HADH and ACAA2

3738. Beta Oxidation of Med/Long Chain Fatty Acid
   3 H2O + 3 NAD + 3 CoA + 3 FAD + Octanoyl-CoA → 3 Hydrogen Ion + 3 NADH + 4 Acetyl-CoA + 3 FADH  (mitochondrion)
   Genes: ACADS or ACADM

3739. Activation of Succinate
   ATP + CoA + Succinic acid → AMP + Pyrophosphate + Succinyl-CoA  (cytosol)

3740. Hydrolysis of Fatty Acyl Coenzyme A (14:1)
   H2O + Tetradecenoyl Coenzyme A (N-C14:1) → Hydrogen Ion + CoA + 9E-Tetradecenoic Acid (N-C14:1)  (cytosol)
   Genes: ACOT1

3741. RE3161C
   Hydrogen Ion + Linoleoyl-CoA + Malonyl-CoA → CO2 + CoA + "3-Oxoeicosa-Cis,Cis-11,14-Dienoyl Coenzyme A"  (cytosol)
   Genes: ELOVL4 or ELOVL6 or ELOVL5 or ELOVL2

3742. RE3162C
   Hydrogen Ion + NADPH + "3-Oxoeicosa-Cis,Cis-11,14-Dienoyl Coenzyme A" ⇌ NADP + "(3S)-Hydroxy-Eicosa-Cis,Cis-11,14-Dienoyl Coenzyme A"  (cytosol)

3743. RE3163C
   "(3S)-Hydroxy-Eicosa-Cis,Cis-11,14-Dienoyl Coenzyme A" ⇌ H2O + "Trans,Cis,Cis-2,11,14-Eicosatrienoyl Coenzyme A"  (cytosol)

3744. "Hydrolysis of Trans, Cis, Cis-2, 11, 14-Eicosatrienoyl Coenzyme A to Trans, Cis, Cis-2, 11, 14-Eicosatrienoic Acid"
   H2O + "Trans,Cis,Cis-2,11,14-Eicosatrienoyl Coenzyme A" → Hydrogen Ion + CoA + "Trans,Cis,Cis-2,11,14-Eicosatrienoic Acid"  (cytosol)
   Genes: ACOT1 or ACOT7 or ACOT11 or ACOT13

3745. Acetyl Coenzyme A Carboxylase, EC 6.4.1.2
   ATP + Hydrogen carbonate + Acetyl-CoA → Hydrogen Ion + ADP + Phosphate + Malonyl-CoA  (cytosol)
   Genes: ACACB

3746. Palmitoyl Coenzyme A Hydrolase, EC 3.1.2.2
   H2O + "(6Z,9Z)-Octadecadienoyl Coenzyme A" → Hydrogen Ion + CoA + Linoelaidic Acid (All Trans C18:2)  (cytosol)
   Genes: ACOT7 or ACOT2 or BAAT or ACOT4 or ACOT1 or ACOT6 or LOC344967

3747. Enoyl Coenzyme A Hydratase, EC 4.2.1.17, 1.1.1.35, 1.1.1.211, 1.3.8.7, 1.3.8.8, 1.3.8.9, 2.3.1.16
   6 H2O + 6 NAD + 6 CoA + 5 FAD + 9E-Tetradecenoyl Coenzyme A → 6 Hydrogen Ion + 6 NADH + 7 Acetyl-CoA + 5 FADH  (mitochondrion)
   Genes: ACAA1 or HSD17B10 or ACADVL or HADHA or ACADL or ACADM or ECHS1 or HADHB or HADH or ACAA2 or ACAD9

3748. Enoyl Coenzyme A Hydratase, EC 4.2.1.17, 1.1.1.35, 1.1.1.211, 1.3.8.7, 1.3.8.8, 1.3.8.9, 2.3.1.16
   8 H2O + 8 NAD + 8 CoA + 5 FAD + Alpha-Linolenoyl-CoA → 8 Hydrogen Ion + 8 NADH + 9 Acetyl-CoA + 5 FADH  (mitochondrion)
   Genes: ACAA1 or HSD17B10 or ACADVL or HADHA or ACADL or ACADM or ECHS1 or HADHB or HADH or ACAA2 or ACAD9

3749. C160 Transport into the Mitochondria, EC 2.3.1.21
   CoA + L-Palmitoylcarnitine ⇌ L-Carnitine + Palmityl-CoA  (mitochondrion)
   Genes: CPT2 or CPT1A

3750. Arachidonic Acid Transport into the Mitochondria
   CoA + C20:4 Carnitine ⇌ L-Carnitine + Arachidonyl-CoA  (mitochondrion)
   Genes: CPT2

3751. Acyl Coenzyme A Oxidase
   Oxygen + Arachidonyl-CoA → Hydrogen peroxide + "2-Trans-Cis,Cis,Cis,Cis-4,8,11,14-Eicosapentaenoyl Coenzyme A"  (mitochondrion)
   Genes: ACOX1

3752. Carnitine Transferase
   CoA + "6Z,9Z-Octadecadienoylcarnitine" ⇌ L-Carnitine + "(6Z,9Z)-Octadecadienoyl Coenzyme A"  (mitochondrion)
   Genes: CPT2

3753. Carnitine Transferase
   CoA + Gamma-linolenyl carnitine ⇌ L-Carnitine + Gamma-linolenoyl-CoA  (mitochondrion)
   Genes: CPT2

3754. Carnitine Transferase
   CoA + "6Z,9Z,12Z,15Z-Octadecatetraenoylcarnitine" ⇌ L-Carnitine + Stearidonoyl CoA  (mitochondrion)
   Genes: CPT2

3755. Carnitine Transferase
   CoA + "5Z,8Z,11Z,14Z,17Z-Eicosapentaenoylcarnitine" ⇌ L-Carnitine + "(5Z,8Z,11Z,14Z,17Z)-Icosapentaenoyl-CoA"  (mitochondrion)
   Genes: CPT2

3756. Octanoyl Coenzyme A:L-Carnitine O-Octanoyltransferase
   CoA + L-Octanoylcarnitine ⇌ L-Carnitine + Octanoyl-CoA  (mitochondrion)
   Genes: CROT

3757. Facilitated Diffusion
   Butyryl-CoA [mitochondrion] + L-Carnitine [cytosol] ⇌ L-Carnitine [mitochondrion] + Butyryl-CoA [cytosol]

3758. Carnitine Transferase
   CoA + Eicosanoylcarnitine ⇌ L-Carnitine + Eicosanoyl-CoA  (mitochondrion)
   Genes: CPT2

3759. Beta Oxidation of Long Chain Fatty Acid
   H2O + NAD + CoA + FAD + Eicosanoyl-CoA → Hydrogen Ion + NADH + Acetyl-CoA + FADH + Stearoyl-CoA  (mitochondrion)
   Genes: ACADS or ACADM

3760. "Acetyl Coenzyme A Carboxylase, Beta Isoform", EC 6.4.1.2
   Acetyl-CoA + ATP + Hydrogen carbonate → Hydrogen Ion + ADP + Phosphate + Malonyl-CoA  (mitochondrion)
   Genes: ACACB

3761. "Malonyl Coenzyme A Decarboxylase, Mitochondrial", EC 4.1.1.9
   Hydrogen Ion + Malonyl-CoA → CO2 + Acetyl-CoA  (mitochondrion)
   Genes: MLYCD

3762. Trans-Hexadec-2-Enoyl Coenzyme A Reductase, EC 1.3.1.38
   NADP + Palmityl-CoA ⇌ Hydrogen Ion + NADPH + (2E)-Hexadecenoyl-CoA  (mitochondrion)
   Genes: PECR or MECR

3763. Beta Oxidation of Long Chain Fatty Acid
   H2O + NAD + CoA + FAD + Stearoyl-CoA → Hydrogen Ion + NADH + Acetyl-CoA + FADH + Palmityl-CoA  (mitochondrion)
   Genes: ACADM or ACADM or ACADS or ACADS

3764. Beta Oxidation of Long Chain Fatty Acid
   7 H2O + 7 NAD + 7 CoA + 7 FAD + Palmityl-CoA → 7 Hydrogen Ion + 7 NADH + 8 Acetyl-CoA + 7 FADH  (mitochondrion)
   Genes: ACADM or ACADS

3765. Palmitoyl Coenzyme A:Oxygen 2-Oxidoreductase
   Palmityl-CoA + Ubiquinone-1 → (2E)-Hexadecenoyl-CoA + QH2  (mitochondrion)
   Genes: ACADVL or ACOX3 or ACADL or ACADM or ACOX1

3766. Medium-Chain Acyl Coenzyme A Dehydrogenase, EC 1.3.8.7, 1.3.8.8, 1.3.8.9, 1.3.99.-
   FAD + Palmityl-CoA → FADH + (2E)-Hexadecenoyl-CoA  (mitochondrion)
   Genes: ACADVL or ACADL or ACADM or ACAD9

3767. Transport of Hexadecenoyl Coenzyme A into Mitochondrial Matrix
   CoA + Palmitoleoyl-Carnitine ⇌ L-Carnitine + Palmitoleyl CoA  (mitochondrion)
   Genes: CPT2

3768. Active Transport
   Propionyl-CoA [cytosol] + L-Carnitine [mitochondrion] ⇌ Propionyl-CoA [mitochondrion] + L-Carnitine [cytosol]

3769. Production of Palmitoylcarnitine, EC 2.3.1.21
   L-Carnitine + Palmityl-CoA ⇌ CoA + L-Palmitoylcarnitine  (cytosol)
   Genes: CPT1C or CPT1B or CPT1A or CPT1B or CPT1B

3770. Carnitine C20:4 Transferase
   L-Carnitine + Arachidonyl-CoA ⇌ CoA + C20:4 Carnitine  (cytosol)
   Genes: CPT1A or CPT1B or CPT1B or CPT1B or CPT1B or CPT1C

3771. Arachidonic Acid Transport into the Mitochondria
   C20:4 Carnitine [cytosol] ⇌ C20:4 Carnitine [mitochondrion]
   Genes: SLC25A20

3772. Carnitine O-Acetyltransferase, EC 2.3.1.7
   Acetyl-CoA + L-Carnitine ⇌ CoA + L-Acetylcarnitine  (cytosol)
   Genes: CRAT

3773. Carnitine O-Palmitoyltransferase
   L-Carnitine + trans-Octadec-2-enoyl-CoA ⇌ CoA + Elaidic carnitine  (cytosol)
   Genes: CPT1B or CPT1B or CPT1B or CPT1C or CPT1A or CPT1B

3774. Carnitine O-Palmitoyltransferase, EC 2.3.1.21
   L-Carnitine + Elaidic acid ⇌ CoA + Elaidic carnitine  (cytosol)
   Genes: CPT1A or CPT1C or CPT1B

3775. Carnitine O-Palmitoyltransferase
   L-Carnitine + Linoleoyl-CoA ⇌ CoA + Linoleyl carnitine  (cytosol)
   Genes: CPT1B or CPT1B or CPT1B or CPT1C or CPT1A or CPT1B

3776. Carnitine O-Palmitoyltransferase
   L-Carnitine + Stearidonoyl CoA ⇌ CoA + "6Z,9Z,12Z,15Z-Octadecatetraenoylcarnitine"  (cytosol)
   Genes: CPT1B or CPT1B or CPT1B or CPT1C or CPT1A or CPT1B

3777. Carnitine O-Palmitoyltransferase
   L-Carnitine + "(5Z,8Z,11Z,14Z,17Z)-Icosapentaenoyl-CoA" ⇌ CoA + "5Z,8Z,11Z,14Z,17Z-Eicosapentaenoylcarnitine"  (cytosol)
   Genes: CPT1B or CPT1B or CPT1B or CPT1C or CPT1A or CPT1B

3778. Transport into the Mitochondria (Carnitine)
   "5Z,8Z,11Z,14Z,17Z-Eicosapentaenoylcarnitine" [cytosol] ⇌ "5Z,8Z,11Z,14Z,17Z-Eicosapentaenoylcarnitine" [mitochondrion]
   Genes: SLC25A20

3779. Production of Dodecanoylcarnitine
   L-Carnitine + Lauroyl-CoA ⇌ CoA + Lauroyl Carnitine  (cytosol)
   Genes: CPT1A or CPT1B or CPT1C

3780. Transport of Lauroyl Carnitine into Extra Cellular Space
   Lauroyl Carnitine [cytosol] → Lauroyl Carnitine [extracellular space]

3781. Production of 3-Hydroxybytyryl Carnitinec
   L-Carnitine + 3-Hydroxybutyryl-CoA ⇌ CoA + 3-Hydroxy Butyryl Carnitine  (cytosol)
   Genes: CPT1A or CPT1B or CPT1C

3782. Transport of 3-Hydroxy Butyryl Carnitine into Extra Cellular Space
   3-Hydroxy Butyryl Carnitine [cytosol] → 3-Hydroxy Butyryl Carnitine [extracellular space]

3783. Production of Hexanoylcarnitine
   L-Carnitine + Hexanoyl-CoA ⇌ CoA + Hexanoyl Carnitine  (cytosol)
   Genes: CPT1A or CPT1B or CPT1C

3784. Transport of Hexanoyl Carnitine into the Extra Cellular Fluid
   Hexanoyl Carnitine [cytosol] → Hexanoyl Carnitine [extracellular space]

3785. Production of Octanoylcarnitine
   L-Carnitine + Octanoyl-CoA ⇌ CoA + L-Octanoylcarnitine  (cytosol)
   Genes: CPT1A or CPT1B or CPT1C

3786. Carnitine Transferase
   L-Carnitine + Eicosanoyl-CoA ⇌ CoA + Eicosanoylcarnitine  (cytosol)
   Genes: CPT1B or CPT1A or CPT1B or CPT1B or CPT1B or CPT1C

3787. Production of Palmitoleoylcarnitine
   L-Carnitine + Palmitoleyl CoA ⇌ CoA + Palmitoleoyl-Carnitine  (cytosol)
   Genes: CPT1B or CPT1B or CPT1B or CPT1C or CPT1A or CPT1B

3788. C161 Transport into the Mitochondria
   Palmitoleoyl-Carnitine [cytosol] ⇌ Palmitoleoyl-Carnitine [mitochondrion]
   Genes: SLC25A20

3789. Production of Stearoylcarnitine
   L-Carnitine + Stearoyl-CoA ⇌ CoA + O-Octadecanoyl-R-Carnitine  (cytosol)
   Genes: CPT1B or CPT1B or CPT1C or CPT1B or CPT1A or CPT1B

3790. Carnitine O-Palmitoyltransferase
   L-Carnitine + "(6Z,9Z)-Octadecadienoyl Coenzyme A" ⇌ CoA + "6Z,9Z-Octadecadienoylcarnitine"  (cytosol)
   Genes: CPT1B or CPT1B or CPT1B or CPT1C or CPT1A or CPT1B

3791. Transport into the Mitochondria (Carnitine)
   "6Z,9Z-Octadecadienoylcarnitine" [cytosol] ⇌ "6Z,9Z-Octadecadienoylcarnitine" [mitochondrion]
   Genes: SLC25A20

3792. Carnitine O-Palmitoyltransferase
   L-Carnitine + Gamma-linolenoyl-CoA ⇌ CoA + Gamma-linolenyl carnitine  (cytosol)
   Genes: CPT1B or CPT1B or CPT1B or CPT1C or CPT1A or CPT1B

3793. Transport of 11-Octadecenoyl Carnitine into the Mitochondrial Matrix
   L-Carnitine + 11-Octadecenoyl Coenzyme A ⇌ CoA + Vaccenyl carnitine  (cytosol)
   Genes: CPT1A or CPT1B or CPT1C

3794. Transport of 11-Octadecenoyl Carnitine into the Mitochondrial Matrix
   Vaccenyl carnitine [cytosol] ⇌ Vaccenyl carnitine [mitochondrion]
   Genes: SLC25A20

3795. Transport of 11-Octadecenoyl Carnitine into the Mitochondrial Matrix
   CoA + Vaccenyl carnitine ⇌ L-Carnitine + 11-Octadecenoyl Coenzyme A  (mitochondrion)
   Genes: CPT2

3796. Beta Oxidation Fatty Acid, EC 4.2.1.74
   5 H2O + 5 NAD + 5 CoA + 4 FAD + 11-Octadecenoyl Coenzyme A → 5 Hydrogen Ion + 5 NADH + 5 Acetyl-CoA + 4 FADH + Octanoyl-CoA  (mitochondrion)
   Genes: ACADS or ACADM

3797. Beta Oxidation of Med/Long Chain Fatty Acid
   3 H2O + 3 NAD + 3 CoA + 3 FAD + Octanoyl-CoA → 3 Hydrogen Ion + 3 NADH + 4 Acetyl-CoA + 3 FADH  (mitochondrion)
   Genes: ACADS or ACADM

3798. "Fatty Acid Beta Oxidation (C8->C6), Mitochondrial"
   H2O + NAD + CoA + FAD + Octanoyl-CoA → Hydrogen Ion + NADH + Acetyl-CoA + FADH + Hexanoyl-CoA  (mitochondrion)
   Genes: ACADM and ECHS1 and HADH and ACAA2

3799. Transport of Hexanoyl Coenzyme A (N-C6:0CoA) from Mitochondria into Cytosol
   Hexanoyl-CoA [mitochondrion] → Hexanoyl-CoA [cytosol]
   Genes: DBI

3800. Formation of Hexanoic Acid
   H2O + Hexanoyl-CoA → Hydrogen Ion + CoA + Caproate (6:0)  (cytosol)

3801. Long-Chain-Fatty-Acid---Coa Ligase
   8 Hydrogen Ion + ATP + CoA + Stearidonic acid → AMP + Pyrophosphate + Stearoyl-CoA  (cytosol)
   Genes: ACSL4 or ACSL3 or ACSBG2 or SLC27A2 or ACSL1 or ACSL6 or ACSL5

3802. Beta Oxidation Fatty Acid
   4 H2O + 4 NAD + 4 CoA + 3 FAD + Palmitoleyl CoA → 4 Hydrogen Ion + 4 NADH + 4 Acetyl-CoA + 3 FADH + Octanoyl-CoA  (mitochondrion)
   Genes: ACADS or ACADM

3803. Beta Oxidation of Fatty Acid
   H2O + NAD + CoA + "(5Z,8Z,11Z,14Z,17Z)-Icosapentaenoyl-CoA" → Hydrogen Ion + NADH + Acetyl-CoA + Stearidonoyl CoA  (mitochondrion)
   Genes: ACADM or ACADS

3804. "Fatty Acid Beta Oxidation Trans (C18:2->C16:2), Mitochondrial"
   H2O + NAD + CoA + FAD + "(6Z,9Z)-Octadecadienoyl Coenzyme A" → Hydrogen Ion + NADH + Acetyl-CoA + FADH + "Trans7,10-Hexadecadienoyl Coenzyme A"  (mitochondrion)
   Genes: ACADVL and HADHA and HADHB

3805. "Hydrolysis of Trans7, 10-Hexadecadienoylcoa to 7Z, 10Z-Hexadecadienoic Acid"
   H2O + "Trans7,10-Hexadecadienoyl Coenzyme A" → Hydrogen Ion + CoA + "7Z,10Z-Hexadecadienoic Acid"  (mitochondrion)
   Genes: ACOT2 or ACOT7 or ACOT8 or ACOT13

3806. "Carnitine O-Acetyltransferase, Endolasmic Reticulum", EC 2.3.1.7
   Acetyl-CoA + L-Carnitine ⇌ CoA + L-Acetylcarnitine  (endoplasmic reticulum)
   Genes: CRAT

3807. Fatty-Acid- Coenzyme A Ligase (Tetradecanoate), EC 6.2.1.3
   ATP + CoA + Myristic acid → AMP + Pyrophosphate + Tetradecanoyl-CoA  (cytosol)
   Genes: ACSL3

3808. Fatty-Acid- Coenzyme A Ligase, EC 6.2.1.3
   ATP + CoA + Alpha-Linolenic acid → AMP + Pyrophosphate + Alpha-Linolenoyl-CoA  (cytosol)
   Genes: ACSL1

3809. Fatty-Acid- Coenzyme A Ligase
   ATP + CoA + Eicosapentaenoic acid → AMP + Pyrophosphate + "(5Z,8Z,11Z,14Z,17Z)-Icosapentaenoyl-CoA"  (cytosol)
   Genes: ACSL1

3810. Fatty-Acid- Coenzyme A Ligase
   ATP + CoA + Docosahexaenoic acid → AMP + Pyrophosphate + Cervonyl Coenzyme A  (cytosol)
   Genes: ACSL1

3811. Palmitate:Coa Ligase (AMP-Forming), EC 6.2.1.3
   ATP + CoA + Palmitic acid → AMP + Pyrophosphate + Palmityl-CoA  (endoplasmic reticulum)
   Genes: ACSL4 or ACSL3 or ACSBG2 or SLC27A2 or ACSL1 or ACSL6 or ACSL5

3812. Transport of (R)-3-Hydroxybutanoyl Coenzyme A into Cytosol
   3-Hydroxybutyryl-CoA [mitochondrion] ⇌ 3-Hydroxybutyryl-CoA [cytosol]
   Genes: DBI

3813. Transport of Decanoate (N-C10:0) by Diffusion
   Capric acid [extracellular space] ⇌ Capric acid [cytosol]
   Genes: SLC27A2

3814. Absorption Or Uptake of 13-Docosenoic Acid into Cells
   ATP [cytosol] + CoA [cytosol] + Erucic acid [extracellular space] → AMP [cytosol] + Pyrophosphate [cytosol] + 13-Docosenoyl Coenzyme A [cytosol]
   Genes: SLC27A1 or SLC27A2 or SLC27A3 or SLC27A4 or SLC27A5 or SLC27A6

3815. "Fatty Acid Beta Oxidation (C22:1->C20:1), Peroxisomal"
   NAD + CoA + Oxygen + H2O + 13-Docosenoyl Coenzyme A → Hydrogen Ion + NADH + Acetyl-CoA + Hydrogen peroxide + 11-Eicosenoyl Coenzyme A  (compartment x)
   Genes: ACOX1 and EHHADH and HSD17B4 and ACAA1

3816. "Fatty Acid Beta Xoidation (C20:1->C18:1), Peroxisomal"
   NAD + CoA + Oxygen + H2O + 11-Eicosenoyl Coenzyme A → Hydrogen Ion + NADH + Acetyl-CoA + Hydrogen peroxide + 9-Octadecenoyl Coenzyme A  (compartment x)
   Genes: ACOX1 and EHHADH and HSD17B4 and ACAA1

3817. Palmitoyl Coenzyme A Hydrolase
   Hydrogen Ion + CoA + Arachidonic acid → H2O + Arachidonyl-CoA  (compartment x)
   Genes: ACOT7 or ACOT2 or PPT1 or ACOT4 or ACOT1 or PPT2

3818. "Fatty Acid Beta Xoidation (C18:1->C16:1), Peroxisomal"
   NAD + CoA + Oxygen + H2O + 9-Octadecenoyl Coenzyme A → Hydrogen Ion + NADH + Acetyl-CoA + Hydrogen peroxide + 7-Hexadecenoyl Coenzyme A  (compartment x)
   Genes: ACOX1 and EHHADH and HSD17B4 and ACAA1

3819. "Fatty Acid Beta Xoidation (C16:1->C14:1), Peroxisomal"
   NAD + CoA + Oxygen + H2O + 7-Hexadecenoyl Coenzyme A → Hydrogen Ion + NADH + Acetyl-CoA + Hydrogen peroxide + 5-Tetradecenoyl Coenzyme A  (compartment x)
   Genes: ACOX1 and EHHADH and HSD17B4 and ACAA1

3820. "Fatty Acid Beta Xoidation (C14:1->C12:1), Peroxisomal"
   NAD + CoA + Oxygen + H2O + 5-Tetradecenoyl Coenzyme A → Hydrogen Ion + NADH + Acetyl-CoA + Hydrogen peroxide + 3Z-dodecenoyl-CoA  (compartment x)
   Genes: ACOX1 and EHHADH and HSD17B4 and ACAA1

3821. "Isomerization (C12:1), Peroxisomal"
   3Z-dodecenoyl-CoA → (2E)-Dodecenoyl-CoA  (compartment x)
   Genes: EHHADH or ECI2

3822. "Fatty Acid Beta Xoidation (C12:1->C10), Peroxisomal"
   NAD + CoA + H2O + (2E)-Dodecenoyl-CoA → Hydrogen Ion + NADH + Acetyl-CoA + Decanoyl-CoA (n-C10:0CoA)  (compartment x)
   Genes: EHHADH and HSD17B4 and ACAA1

3823. "Fatty Acid Beta Oxidation (C10->C8), Peroxisomal"
   NAD + CoA + Decanoyl-CoA (n-C10:0CoA) + Oxygen + H2O → Hydrogen Ion + NADH + Acetyl-CoA + Octanoyl-CoA + Hydrogen peroxide  (compartment x)
   Genes: ACOX1 and EHHADH and HSD17B4 and ACAA1

3824. Octanoyl Coenzyme A:L-Carnitine O-Octanoyltransferase
   Octanoyl-CoA + L-Carnitine → CoA + L-Octanoylcarnitine  (compartment x)
   Genes: CROT

3825. Hydrolysis of Hexadecenoyl Coenzyme A (N-C16:1CoA) to Hexadecanoate, EC 3.1.2.2
   H2O + Palmityl-CoA → Hydrogen Ion + CoA + Palmitic acid  (cytosol)

3826. Acetyl Coenzyme A Carboxylase, EC 6.4.1.2
   ATP + Hydrogen carbonate + Acetyl-CoA → Hydrogen Ion + ADP + Phosphate + Malonyl-CoA  (cytosol)
   Genes: ACACB

3827. Palmitoyl Coenzyme A Hydrolase, EC 3.1.2.2
   H2O + Elaidic acid → Hydrogen Ion + CoA + Elaidic acid  (cytosol)
   Genes: ACOT7 or ACOT2 or BAAT or ACOT4 or ACOT1 or ACOT6 or LOC344967

3828. Palmitoyl Coenzyme A Hydrolase, EC 3.1.2.2
   H2O + Stearidonoyl CoA → Hydrogen Ion + CoA + Stearidonic acid  (cytosol)
   Genes: ACOT7 or ACOT2 or BAAT or ACOT4 or ACOT1 or ACOT6 or LOC344967

3829. Palmitoyl Coenzyme A Hydrolase, EC 3.1.2.2
   H2O + Linoleoyl-CoA → Hydrogen Ion + CoA + Linoleic acid  (cytosol)
   Genes: ACOT7 or ACOT2 or BAAT or ACOT4 or ACOT1 or ACOT6 or LOC344967

3830. Carnitine C20:4 Transferase
   L-Carnitine + Arachidonyl-CoA ⇌ CoA + C20:4 Carnitine  (cytosol)
   Genes: CPT1A or CPT1B or CPT1B or CPT1B or CPT1B or CPT1C

3831. Arachidonic Acid Transport into the Mitochondria
   C20:4 Carnitine [cytosol] ⇌ C20:4 Carnitine [mitochondrion]
   Genes: SLC25A20

3832. Arachidonic Acid Transport into the Mitochondria
   CoA + C20:4 Carnitine ⇌ L-Carnitine + Arachidonyl-CoA  (mitochondrion)
   Genes: CPT2

3833. Acyl Coenzyme A Oxidase
   Oxygen + Arachidonyl-CoA → Hydrogen peroxide + "2-Trans-Cis,Cis,Cis,Cis-4,8,11,14-Eicosapentaenoyl Coenzyme A"  (mitochondrion)
   Genes: ACOX1

3834. Palmitoyl Coenzyme A:L-Carnitine O-Palmitoyltransferase, EC 2.3.1.21
   Hydrogen Ion + Malonyl-CoA + L-Carnitine ⇌ CoA + Malonylcarnitine  (mitochondrion)
   Genes: CPT1A and CPT2

3835. Carnitine Transferase
   CoA + Eicosanoylcarnitine ⇌ L-Carnitine + Eicosanoyl-CoA  (mitochondrion)
   Genes: CPT2

3836. Beta Oxidation of Long Chain Fatty Acid
   H2O + NAD + CoA + FAD + Eicosanoyl-CoA → Hydrogen Ion + NADH + Acetyl-CoA + FADH + Stearoyl-CoA  (mitochondrion)
   Genes: ACADS or ACADM

3837. "Acetyl Coenzyme A Carboxylase, Beta Isoform", EC 6.4.1.2
   Acetyl-CoA + ATP + Hydrogen carbonate → Hydrogen Ion + ADP + Phosphate + Malonyl-CoA  (mitochondrion)
   Genes: ACACB

3838. "Malonyl Coenzyme A Decarboxylase, Mitochondrial", EC 4.1.1.9
   Hydrogen Ion + Malonyl-CoA → CO2 + Acetyl-CoA  (mitochondrion)
   Genes: MLYCD

3839. "Carnitine O-Aceyltransferase, Mitochondrial", EC 2.3.1.7
   CoA + L-Acetylcarnitine ⇌ Acetyl-CoA + L-Carnitine  (mitochondrion)
   Genes: CRAT

3840. Carnitine Transferase
   CoA + Gamma-linolenyl carnitine ⇌ L-Carnitine + Gamma-linolenoyl-CoA  (mitochondrion)
   Genes: CPT2

3841. Carnitine Transferase
   CoA + Tetradecenoylcarnitine ⇌ L-Carnitine + Tetradecanoyl-CoA  (mitochondrion)
   Genes: CPT2

3842. Beta Oxidation of Fatty Acid
   5 H2O + 2 Oxygen + 5 NAD + 5 CoA + Gamma-linolenoyl-CoA → 5 Hydrogen Ion + 5 NADH + 5 Acetyl-CoA + 2 Hydrogen peroxide + Octanoyl-CoA  (mitochondrion)
   Genes: ACADM or ACADS

3843. Trans-Hexadec-2-Enoyl Coenzyme A Reductase, EC 1.3.1.38
   NADP + Palmityl-CoA ⇌ Hydrogen Ion + NADPH + (2E)-Hexadecenoyl-CoA  (mitochondrion)
   Genes: PECR or MECR

3844. Trans-Hex-2-Enoyl Coenzyme A Reductase, EC 1.3.1.38
   Hydrogen Ion + NADPH + trans-2-Hexenoyl-CoA ⇌ NADP + Hexanoyl-CoA  (mitochondrion)
   Genes: PECR or MECR

3845. Acyl-CoA Oxidase
   Ubiquinone-1 + Hexanoyl-CoA → QH2 + trans-2-Hexenoyl-CoA  (mitochondrion)
   Genes: ACOX3 or ACOX1

3846. "Fatty Acid Beta Oxidation (C6->C4), Mitochondrial"
   H2O + NAD + CoA + FAD + Hexanoyl-CoA → Hydrogen Ion + NADH + Acetyl-CoA + FADH + Butyryl-CoA  (mitochondrion)
   Genes: ACADM and ECHS1 and HADH and ACAA2

3847. Beta Oxidation of Med/Long Chain Fatty Acid
   3 H2O + 3 NAD + 3 CoA + 3 FAD + Octanoyl-CoA → 3 Hydrogen Ion + 3 NADH + 4 Acetyl-CoA + 3 FADH  (mitochondrion)
   Genes: ACADS or ACADM

3848. Medium-Chain Acyl Coenzyme A Dehydrogenase, EC 1.3.8.7, 1.3.99.-
   FAD + Octanoyl-CoA → FADH + (2E)-Octenoyl-CoA  (mitochondrion)
   Genes: ACADM or ACAD9

3849. (S)-Hydroxyoctanoyl Coenzyme A Hydro-Lyase
   H2O + (2E)-Octenoyl-CoA → (S)-Hydroxyoctanoyl-CoA  (mitochondrion)
   Genes: HADHA and EHHADH and ECHS1

3850. (S)-Hydroxyoctanoyl Coenzyme A:NAD+ Oxidoreductase
   NAD + (S)-Hydroxyoctanoyl-CoA → Hydrogen Ion + NADH + 3-Oxooctanoyl-CoA  (mitochondrion)
   Genes: HADHA and EHHADH and HADH

3851. Hexanoyl Coenzyme A:Acetyl Coenzyme A C-Acyltransferase
   CoA + 3-Oxooctanoyl-CoA → Acetyl-CoA + Hexanoyl-CoA  (mitochondrion)
   Genes: (ACAA2 and HADHB) or (HADHB and ACAA1)

3852. Beta Oxidation of Long Chain Fatty Acid
   H2O + NAD + CoA + FAD + Stearoyl-CoA → Hydrogen Ion + NADH + Acetyl-CoA + FADH + Palmityl-CoA  (mitochondrion)
   Genes: ACADM or ACADM or ACADS or ACADS

3853. Medium-Chain Acyl Coenzyme A Dehydrogenase, EC 1.3.8.7, 1.3.8.8, 1.3.8.9, 1.3.99.-
   FAD + Palmityl-CoA → FADH + (2E)-Hexadecenoyl-CoA  (mitochondrion)
   Genes: ACADVL or ACADL or ACADM or ACAD9

3854. "Fatty Acid Beta Oxidation (C16->C14), Mitochondrial"
   H2O + NAD + CoA + FAD + Palmityl-CoA → Hydrogen Ion + NADH + Acetyl-CoA + FADH + Tetradecanoyl-CoA  (mitochondrion)
   Genes: ACADVL and HADHA and HADHB

3855. Transport into the Mitochondria (Carnitine)
   "7Z,10Z,13Z,16Z,19Z-Docosapentaenoylcarnitine" [cytosol] ⇌ "7Z,10Z,13Z,16Z,19Z-Docosapentaenoylcarnitine" [mitochondrion]
   Genes: SLC25A20

3856. "Carnitine Dimethyl Nonanoyl Transferase, Revsible, Peroxisomal"
   L-Carnitine + "4,8 Dimethylnonanoyl Coenzyme A" ⇌ CoA + "4,8-Dimethylnonanoyl Carnitine"  (compartment x)
   Genes: CROT or CRAT

3857. Carnitine O-Acetyltransferase, EC 2.3.1.7
   Acetyl-CoA + L-Carnitine ⇌ CoA + L-Acetylcarnitine  (cytosol)
   Genes: CRAT

3858. Dmnoncoacrncpt1
   L-Carnitine + "4,8 Dimethylnonanoyl Coenzyme A" ⇌ CoA + "4,8-Dimethylnonanoyl Carnitine"  (cytosol)

3859. Fatty-Acid- Coenzyme A Ligase, EC 6.2.1.3
   ATP + CoA + Alpha-Linolenic acid → AMP + Pyrophosphate + Alpha-Linolenoyl-CoA  (cytosol)
   Genes: ACSL1

3860. Fatty-Acid- Coenzyme A Ligase
   ATP + CoA + Pristanic acid → AMP + Pyrophosphate + Pristanoyl Coenzyme A  (cytosol)
   Genes: SLC27A2

3861. Fatty-Acid- Coenzyme A Ligase
   ATP + CoA + Eicosapentaenoic acid → AMP + Pyrophosphate + "(5Z,8Z,11Z,14Z,17Z)-Icosapentaenoyl-CoA"  (cytosol)
   Genes: ACSL1

3862. Fatty-Acid- Coenzyme A Ligase
   ATP + CoA + Docosahexaenoic acid → AMP + Pyrophosphate + Cervonyl Coenzyme A  (cytosol)
   Genes: ACSL1

3863. "Fatty-Acid- Coenzyme A Ligase (Butanoate), Mitochondrial", EC 6.2.1.2
   CoA + ATP + Butyric acid → AMP + Pyrophosphate + Butyryl-CoA  (mitochondrion)
   Genes: ACSM1

3864. Beta Oxidation Fatty Acid
   4 H2O + 4 NAD + 4 CoA + 3 FAD + Palmitoleyl CoA → 4 Hydrogen Ion + 4 NADH + 4 Acetyl-CoA + 3 FADH + Octanoyl-CoA  (mitochondrion)
   Genes: ACADS or ACADM

3865. Beta Oxidation Fatty Acid
   5 H2O + 5 NAD + 5 CoA + 4 FAD + Oleoyl-CoA → 5 Hydrogen Ion + 5 NADH + 5 Acetyl-CoA + 4 FADH + Octanoyl-CoA  (mitochondrion)
   Genes: ACADM or ACADS

3866. Beta Oxidation of Long Chain Fatty Acid
   NAD + CoA + Oxygen + H2O + Eicosanoyl-CoA → Hydrogen Ion + NADH + Acetyl-CoA + Hydrogen peroxide + Stearoyl-CoA  (compartment x)
   Genes: (HSD17B4 and ACAA1 and ACOX1) or (ACOX1 and ACAA1 and EHHADH) or (ACOX1 and HSD17B4 and ACAA1) or (ACAA1 and ACOX1 and EHHADH)

3867. "Carnitine O-Acetyltransferase, Reverse Direction, Peroxisomal", EC 2.3.1.7
   Acetyl-CoA + L-Carnitine ⇌ CoA + L-Acetylcarnitine  (compartment x)
   Genes: CRAT

3868. Palmitoyl Coenzyme A Hydrolase
   Hydrogen Ion + CoA + Arachidonic acid → H2O + Arachidonyl-CoA  (compartment x)
   Genes: ACOT7 or ACOT2 or PPT1 or ACOT4 or ACOT1 or PPT2

3869. Carnitine O-Palmitoyltransferase
   L-Carnitine + Linoleoyl-CoA ⇌ CoA + Linoleyl carnitine  (cytosol)
   Genes: CPT1B or CPT1B or CPT1B or CPT1C or CPT1A or CPT1B

3870. Peroxisomal Acyl Coenzyme A Thioesterase
   H2O + Pristanoyl Coenzyme A → Hydrogen Ion + CoA + Pristanic acid  (compartment x)
   Genes: ACOT2

3871. Octanoyl Coenzyme A:L-Carnitine O-Octanoyltransferase
   Octanoyl-CoA + L-Carnitine → CoA + L-Octanoylcarnitine  (compartment x)
   Genes: CROT

3872. (5-Glutamyl)-Peptide:Amino-Acid 5-Glutamyltransferase Arachidonic Acid Metabolism, EC 3.4.19.14
   H2O + Leukotriene C4 ⇌ L-Glutamic acid + Leukotriene D4  (cytosol)
   Genes: (GGT5 or GGT1 or GGTLC1 or GGT2P or LOC102724197 or GGT7 or GGT6) or ((GGT5 or GGT1 or GGTLC1 or GGT2P or LOC102724197 or GGT7 or GGT6) and GGTLC2)

3873. Alpha-Methylacyl Coenzyme A Racemase
   "(25S)-3alpha,7alpha,12alpha-Trihydroxy-5beta-cholestan-26-oyl-CoA" ⇌ "(25R)-3alpha,7alpha,12alpha-Trihydroxy-5beta-cholestan-26-oyl-CoA"  (mitochondrion)
   Genes: AMACR

3874. Acyl Coenzyme A Oxidase
   Oxygen + "(25S)-3alpha,7alpha,12alpha-Trihydroxy-5beta-cholestan-26-oyl-CoA" → Hydrogen peroxide + "3a,7a,12a-Trihydroxy-5b-cholest-24-enoyl-CoA"  (mitochondrion)
   Genes: ACOX1

3875. Transport of (R)-3-Hydroxybutanoyl Coenzyme A into Cytosol
   3-Hydroxybutyryl-CoA [mitochondrion] ⇌ 3-Hydroxybutyryl-CoA [cytosol]
   Genes: DBI

3876. Production of 3-Hydroxybytyryl Carnitinec
   L-Carnitine + 3-Hydroxybutyryl-CoA ⇌ CoA + 3-Hydroxy Butyryl Carnitine  (cytosol)
   Genes: CPT1A or CPT1B or CPT1C

3877. Transport of 3-Hydroxy Butyryl Carnitine into Extra Cellular Space
   3-Hydroxy Butyryl Carnitine [cytosol] → 3-Hydroxy Butyryl Carnitine [extracellular space]